# Cardiolipin Biosynthesis CL(22:6(4Z,7Z,10Z,13Z,16Z,19Z)/18:4(6Z,9Z,12Z,15Z)/22:5(4Z,7Z,10Z,13Z,16Z)/22:5(7Z,10Z,13Z,16Z,19Z)) (SMP0327709)

Organism: Mus musculus
Category: Metabolite Pathway / Metabolic

## Summary
Cardiolipin (CL) is an important component of the inner mitochondrial membrane where it constitutes about 20% of the total lipid composition. It is essential for the optimal function of numerous enzymes that are involved in mitochondrial energy metabolism (Wikipedia). Cardiolipin biosynthesis occurs mainly in the mitochondria, but there also exists an alternative synthesis route for CDP-diacylglycerol that takes place in the endoplasmic reticulum. This second route may supplement this pathway. All membrane-localized enzymes are coloured dark green in the image. First, dihydroxyacetone phosphate (or glycerone phosphate) from glycolysis is used by the cytosolic enzyme glycerol-3-phosphate dehydrogenase [NAD(+)] to synthesize sn-glycerol 3-phosphate. Second, the mitochondrial outer membrane enzyme glycerol-3-phosphate acyltransferase esterifies an acyl-group to the sn-1 position of sn-glycerol 3-phosphate to form 1-acyl-sn-glycerol 3-phosphate (lysophosphatidic acid or LPA). Third, the enzyme 1-acyl-sn-glycerol-3-phosphate acyltransferase converts LPA into phosphatidic acid (PA or 1,2-diacyl-sn-glycerol 3-phosphate) by esterifying an acyl-group to the sn-2 position of the glycerol backbone. PA is then transferred to the inner mitochondrial membrane to continue cardiolipin synthesis. Fourth, magnesium-dependent phosphatidate cytidylyltransferase catalyzes the conversion of PA into CDP-diacylglycerol. Fifth, CDP-diacylglycerol--glycerol-3-phosphate 3-phosphatidyltransferase synthesizes phosphatidylglycerophosphate (PGP). Sixth, phosphatidylglycerophosphatase and protein-tyrosine phosphatase dephosphorylates PGP to form phosphatidylglycerol (PG). Last, cardiolipin synthase catalyzes the synthesis of cardiolipin by transferring a phosphatidyl group from a second CDP-diacylglycerol to PG. It requires a divalent metal cation cofactor.

## References
PMID 3027100, PMID 3755721, PMID 3015943, PMID 1721057, PMID 16682971, PMID 16141072